One subsystem of AGORA 1.03 Bacteroides sp. 3_1_33FAA, a genome-scale metabolic model of Bacteroides sp. 3_1_33FAA: 18 reactions and 34 genes.

reaction | equation | compartment | EC | gene rule | PMID
Hexosaminidase | N,N-diacetylchitobiose + H2O <=> 2 N-acetyl-D-glucosamine | cytosol | 3.2.1.52 | 457391.3.peg.1190 or 457391.3.peg.1242 or (457391.3.peg.1713 and 457391.3.peg.1715) or 457391.3.peg.1719 or 457391.3.peg.1868 or 457391.3.peg.2842 or 457391.3.peg.3673 or 457391.3.peg.3737 or 457391.3.peg.912 | -
N-Acetylglucosamine 2-Epimerase | N-acetyl-D-glucosamine <=> N-acetyl-D-mannosamine | cytosol | 5.1.3.8 | 457391.3.peg.1692 | -
N-acetylneuraminate synthase | N-acetyl-D-mannosamine + H2O + Phosphoenolpyruvate => N-acetylneuraminate + phosphate | cytosol | - | 457391.3.peg.1610 | -
N-Acetylneuraminate lyase | N-acetylneuraminate => N-acetyl-D-mannosamine + pyruvate | cytosol | 4.1.3.3 | 457391.3.peg.1691 | -
UDP-N-acetyl-D-glucosamine 2-epimerase (Hydrolysis) | H2O + UDP-N-acetyl-alpha-D-glucosamine(2-) <=> N-acetyl-D-mannosamine + H+ + UDP | cytosol | 3.2.1.183, 5.1.3.14, 5.1.3.7 | (457391.3.peg.128 and 457391.3.peg.2735) or 457391.3.peg.1613 | -
CMP Sialic Acid Synthase | N-acetylneuraminate + CTP => CMP-N-acetyl-beta-neuraminate(2-) + Diphosphate | cytosol | - | 457391.3.peg.1609 | -
N-Acetylglucosamine Kinase | N-acetyl-D-glucosamine + ATP => N-acetyl-D-glucosamine 6-phosphate(2-) + ADP + H+ | cytosol | 2.7.1.59 | - | -
N-Acetylglucosamine-6-Phosphate Deacetylase | N-acetyl-D-glucosamine 6-phosphate(2-) + H2O => acetate + D-Glucosamine 6-phosphate | cytosol | 3.5.1.25 | 457391.3.peg.1153 or 457391.3.peg.1710 | -
Glucosamine-6-Phosphate Deaminase | D-Glucosamine 6-phosphate + H2O => D-Fructose 6-phosphate + Ammonium | cytosol | 3.5.99.6 | 457391.3.peg.1694 and 457391.3.peg.1695 | -
Glutamine-Fructose-6-Phosphate Transaminase | D-Fructose 6-phosphate + L-glutamine => D-Glucosamine 6-phosphate + L-glutamate(1-) | cytosol | 2.6.1.16 | 457391.3.peg.1572 | -
CDPglucose 4,6-hydro-lyase | CDPglucose => CDP-4-dehydro-6-deoxy-D-glucose + H2O | cytosol | - | 457391.3.peg.2871 | -
UDP-N-Acetylglucosamine Diphosphorylase | N-Acetyl-D-glucosamine 1-phosphate + H+ + UTP => Diphosphate + UDP-N-acetyl-alpha-D-glucosamine(2-) | cytosol | 2.7.7.23 | 457391.3.peg.1526 | -
UDP-N-acetylglucosamine 2-epimerase | UDP-N-acetyl-alpha-D-glucosamine(2-) <=> UDP-N-acetyl-D-mannosamine | cytosol | 5.1.3.14 | (457391.3.peg.128 and 457391.3.peg.2735) or 457391.3.peg.1613 | -
beta-1,4-N-acetylmannosaminyltransferase | UDP-N-acetyl-D-mannosamine + Undecaprenyl diphospho N-acetyl-glucosamine <=> N-Acetyl-beta-D-mannosaminyl-1,4-N-acetyl-D- glucosaminyldiphosphoundecaprenol + H+ + UDP | cytosol | - | 457391.3.peg.1483 or 457391.3.peg.1589 or 457391.3.peg.2717 or 457391.3.peg.710 | -
UDP-N-Acetylglucosamine 4-Epimerase | UDP-N-acetyl-alpha-D-glucosamine(2-) <=> UDP-N-acetyl-D-galactosamine(2-) | cytosol | 5.1.3.2, 5.1.3.7 | 457391.3.peg.119 or 457391.3.peg.1443 | -
UDP-N-acetylglucosamine acyltransferase | (R)-3-Hydroxytetradecanoyl-[acyl-carrier protein] + UDP-N-acetyl-alpha-D-glucosamine(2-) <=> acyl carrier protein + UDP-3-O-(3-hydroxytetradecanoyl)-N-acetylglucosamine | cytosol | 2.3.1.129 | 457391.3.peg.1201 or 457391.3.peg.3173 | -
UDP-N-acetylglucosamine 1-carboxyvinyltransferase (EC 2.5.1.7) | Phosphoenolpyruvate + UDP-N-acetyl-alpha-D-glucosamine(2-) <=> phosphate + UDP-N-acetyl-3-O-(1-carboxyvinyl)-D-glucosamine | cytosol | 2.5.1.7 | 457391.3.peg.4357 | -
UDPgalactopyranose mutase | UDP-D-galactose(2-) => UDP-D-galacto-1,4-furanose | cytosol | 5.4.99.9 | 457391.3.peg.2033 | -

Subsystem: Aminosugar metabolism